A KEGG organism pathway
Organism: Heyndrickxia coagulans 36D1 (Prokaryotes > Bacteria > Bacilli > Heyndrickxia)
Genes are placed on KEGG's reference pathway by orthology. The organism may not use every step.

Reaction sequence 1:
Step 1: Pyruvate + Thiamin diphosphate => 2-(alpha-Hydroxyethyl)thiamine diphosphate. Pyruvate + Thiamin diphosphate <=> 2-(alpha-Hydroxyethyl)thiamine diphosphate + CO2 (R00014, EC 1.2.4.1). Catalysed by pyruvate dehydrogenase E1 component subunit alpha: Bcoa_0223; pyruvate dehydrogenase E1 component subunit beta: Bcoa_0222.
Step 2: 2-(alpha-Hydroxyethyl)thiamine diphosphate + Enzyme N6-(lipoyl)lysine <=> [Dihydrolipoyllysine-residue acetyltransferase] S-acetyldihydrolipoyllysine + Thiamin diphosphate (R03270, EC 1.2.4.1). Catalysed by pyruvate dehydrogenase E1 component subunit alpha: Bcoa_0223; pyruvate dehydrogenase E1 component subunit beta: Bcoa_0222.
Step 3: [Dihydrolipoyllysine-residue acetyltransferase] S-acetyldihydrolipoyllysine => Acetyl-CoA + Enzyme N6-(dihydrolipoyl)lysine. Acetyl-CoA + Enzyme N6-(dihydrolipoyl)lysine <=> CoA + [Dihydrolipoyllysine-residue acetyltransferase] S-acetyldihydrolipoyllysine (R02569, EC 2.3.1.12). Catalysed by pyruvate dehydrogenase E2 component (dihydrolipoyllysine-residue acetyltransferase): Bcoa_3111, Bcoa_0221.
- Alternative to steps 1-3: Pyruvate => Acetyl-CoA. Pyruvate + CoA + NAD+ <=> Acetyl-CoA + CO2 + NADH + H+ (R00209, EC 1.2.1.104). Catalysed by pyruvate dehydrogenase E1 component subunit alpha: Bcoa_0223; pyruvate dehydrogenase E1 component subunit beta: Bcoa_0222; dihydrolipoyl dehydrogenase: Bcoa_0220, Bcoa_2874, Bcoa_3110; pyruvate dehydrogenase E2 component (dihydrolipoyllysine-residue acetyltransferase): Bcoa_3111, Bcoa_0221.
Step 4: Enzyme N6-(dihydrolipoyl)lysine <=> Enzyme N6-(lipoyl)lysine. Enzyme N6-(dihydrolipoyl)lysine + NAD+ <=> Enzyme N6-(lipoyl)lysine + NADH + H+ (R07618, EC 1.8.1.4). Catalysed by dihydrolipoyl dehydrogenase: Bcoa_0220, Bcoa_2874, Bcoa_3110.

Reaction sequence 2:
Step 1: Glycine + Lipoylprotein <=> [Protein]-S8-aminomethyldihydrolipoyllysine + CO2 (R03425, EC 1.4.4.2). Catalysed by glycine cleavage system P protein (glycine dehydrogenase) subunit 1: Bcoa_2826; glycine cleavage system P protein (glycine dehydrogenase) subunit 2: Bcoa_2827.
Step 2: [Protein]-S8-aminomethyldihydrolipoyllysine + Tetrahydrofolate <=> Dihydrolipoylprotein + 5,10-Methylenetetrahydrofolate + Ammonia (R04125, EC 2.1.2.10). Catalysed by glycine cleavage system T protein (aminomethyltransferase): Bcoa_2825.
Step 3: Dihydrolipoylprotein <=> Lipoylprotein. Dihydrolipoylprotein + NAD+ <=> Lipoylprotein + NADH + H+ (R03815, EC 1.8.1.4). Catalysed by dihydrolipoyl dehydrogenase: Bcoa_0220, Bcoa_2874, Bcoa_3110.
Step 4: From the substrate of step 2: Glycine + Tetrahydrofolate => Ammonia + 5,10-Methylenetetrahydrofolate. Glycine + Tetrahydrofolate + NAD+ <=> 5,10-Methylenetetrahydrofolate + Ammonia + CO2 + NADH + H+ (R01221, EC 1.4.1.27). Catalysed by glycine cleavage system P protein (glycine dehydrogenase) subunit 1: Bcoa_2826; glycine cleavage system P protein (glycine dehydrogenase) subunit 2: Bcoa_2827; dihydrolipoyl dehydrogenase: Bcoa_0220, Bcoa_2874, Bcoa_3110; glycine cleavage system T protein (aminomethyltransferase): Bcoa_2825; glycine cleavage system H protein: Bcoa_2272.

Reaction sequence 3:
Step 1: Octanoyl-[acp] => [Glycine cleavage system H]-N6-octanoyl-L-lysine. Octanoyl-[acp] + Glycine cleavage system H <=> [Glycine cleavage system H]-N6-octanoyl-L-lysine + Acyl-carrier protein (R12428, EC 2.3.1.181). Catalysed by lipoyl(octanoyl) transferase: Bcoa_2829.
Step 2: [Glycine cleavage system H]-N6-octanoyl-L-lysine => Dihydrolipoylprotein. [Glycine cleavage system H]-N6-octanoyl-L-lysine + [Fe-S] cluster scaffold protein carrying a [4Fe-4S]2+ cluster + 2 S-Adenosyl-L-methionine + 2 Reduced [2Fe-2S] ferredoxin + 8 H+ <=> Dihydrolipoylprotein + [Fe-S] cluster scaffold protein + 2 Hydrogen sulfide + 4 Fe2+ + 2 L-Methionine + 2 5'-Deoxyadenosine + 2 Oxidized [2Fe-2S] ferredoxin (R12424, EC 2.8.1.8). Catalysed by lipoyl synthase: Bcoa_2284.
Step 3: Dihydrolipoylprotein => Enzyme N6-(dihydrolipoyl)lysine. Dihydrolipoylprotein + Lipoyl-carrier protein E2 <=> Glycine cleavage system H + Enzyme N6-(dihydrolipoyl)lysine (R12432, EC 2.3.1.204). Catalysed by lipoyl-[GcvH]:protein N-lipoyltransferase: Bcoa_1407.

Further reactions:
- [Lipoyl-carrier protein E2]-N6-octanoyl-L-lysine => Enzyme N6-(dihydrolipoyl)lysine. [Lipoyl-carrier protein E2]-N6-octanoyl-L-lysine + [Fe-S] cluster scaffold protein carrying a [4Fe-4S]2+ cluster + 2 S-Adenosyl-L-methionine + 2 Reduced [2Fe-2S] ferredoxin + 8 H+ <=> Enzyme N6-(dihydrolipoyl)lysine + [Fe-S] cluster scaffold protein + 2 Hydrogen sulfide + 4 Fe2+ + 2 L-Methionine + 2 5'-Deoxyadenosine + 2 Oxidized [2Fe-2S] ferredoxin (R12423, EC 2.8.1.8). Catalysed by lipoyl synthase: Bcoa_2284.
- Links Enzyme N6-(dihydrolipoyl)lysine + 2-Methylpropanoyl-CoA and [Dihydrolipoyllysine-residue (2-methylpropanoyl)transferase] S-(2-methylpropanoyl)dihydrolipoyllysine. 2-Methylpropanoyl-CoA + Enzyme N6-(dihydrolipoyl)lysine <=> CoA + [Dihydrolipoyllysine-residue (2-methylpropanoyl)transferase] S-(2-methylpropanoyl)dihydrolipoyllysine (R02662, EC 2.3.1.168). Catalysed by 2-oxoisovalerate dehydrogenase E2 component (dihydrolipoyl transacylase): Bcoa_2877.
- Links Enzyme N6-(dihydrolipoyl)lysine + (S)-2-Methylbutanoyl-CoA and [Dihydrolipoyllysine-residue (2-methylpropanoyl)transferase] S-(2-methylbutanoyl)dihydrolipoyllysine. (S)-2-Methylbutanoyl-CoA + Enzyme N6-(dihydrolipoyl)lysine <=> CoA + [Dihydrolipoyllysine-residue (2-methylpropanoyl)transferase] S-(2-methylbutanoyl)dihydrolipoyllysine (R03174, EC 2.3.1.168). Catalysed by 2-oxoisovalerate dehydrogenase E2 component (dihydrolipoyl transacylase): Bcoa_2877.
- Links Enzyme N6-(dihydrolipoyl)lysine + 3-Methylbutanoyl-CoA and [Dihydrolipoyllysine-residue (2-methylpropanoyl)transferase] S-(3-methylbutanoyl)dihydrolipoyllysine. 3-Methylbutanoyl-CoA + Enzyme N6-(dihydrolipoyl)lysine <=> CoA + [Dihydrolipoyllysine-residue (2-methylpropanoyl)transferase] S-(3-methylbutanoyl)dihydrolipoyllysine (R04097, EC 2.3.1.168). Catalysed by 2-oxoisovalerate dehydrogenase E2 component (dihydrolipoyl transacylase): Bcoa_2877.
- 2-Oxoglutarate + Thiamin diphosphate => 3-Carboxy-1-hydroxypropyl-ThPP. 2-Oxoglutarate + Thiamin diphosphate <=> 3-Carboxy-1-hydroxypropyl-ThPP + CO2 (R00621, EC 1.2.4.2). Catalysed by 2-oxoglutarate dehydrogenase E1 component: Bcoa_3252.
- 3-Carboxy-1-hydroxypropyl-ThPP + Enzyme N6-(lipoyl)lysine <=> [Dihydrolipoyllysine-residue succinyltransferase] S-succinyldihydrolipoyllysine + Thiamin diphosphate (R03316, EC 1.2.4.2). Catalysed by 2-oxoglutarate dehydrogenase E1 component: Bcoa_3252.
- Links Thiamin diphosphate + 3-Methyl-2-oxobutanoic acid and 2-Methyl-1-hydroxypropyl-ThPP. 3-Methyl-2-oxobutanoic acid + Thiamin diphosphate <=> 2-Methyl-1-hydroxypropyl-ThPP + CO2 (R07599, EC 1.2.4.4). Catalysed by 2-oxoisovalerate dehydrogenase E1 component subunit alpha: Bcoa_2875; 2-oxoisovalerate dehydrogenase E1 component subunit beta: Bcoa_2876.
- Links 2-Methyl-1-hydroxypropyl-ThPP + Enzyme N6-(lipoyl)lysine and Thiamin diphosphate + [Dihydrolipoyllysine-residue (2-methylpropanoyl)transferase] S-(2-methylpropanoyl)dihydrolipoyllysine. 2-Methyl-1-hydroxypropyl-ThPP + Enzyme N6-(lipoyl)lysine <=> [Dihydrolipoyllysine-residue (2-methylpropanoyl)transferase] S-(2-methylpropanoyl)dihydrolipoyllysine + Thiamin diphosphate (R07600, EC 1.2.4.4). Catalysed by 2-oxoisovalerate dehydrogenase E1 component subunit alpha: Bcoa_2875; 2-oxoisovalerate dehydrogenase E1 component subunit beta: Bcoa_2876.
- Links Thiamin diphosphate + 4-Methyl-2-oxopentanoate and 3-Methyl-1-hydroxybutyl-ThPP. 4-Methyl-2-oxopentanoate + Thiamin diphosphate <=> 3-Methyl-1-hydroxybutyl-ThPP + CO2 (R07601, EC 1.2.4.4). Catalysed by 2-oxoisovalerate dehydrogenase E1 component subunit alpha: Bcoa_2875; 2-oxoisovalerate dehydrogenase E1 component subunit beta: Bcoa_2876.
- Links 3-Methyl-1-hydroxybutyl-ThPP + Enzyme N6-(lipoyl)lysine and Thiamin diphosphate + [Dihydrolipoyllysine-residue (2-methylpropanoyl)transferase] S-(3-methylbutanoyl)dihydrolipoyllysine. 3-Methyl-1-hydroxybutyl-ThPP + Enzyme N6-(lipoyl)lysine <=> [Dihydrolipoyllysine-residue (2-methylpropanoyl)transferase] S-(3-methylbutanoyl)dihydrolipoyllysine + Thiamin diphosphate (R07602, EC 1.2.4.4). Catalysed by 2-oxoisovalerate dehydrogenase E1 component subunit alpha: Bcoa_2875; 2-oxoisovalerate dehydrogenase E1 component subunit beta: Bcoa_2876.
- Links Thiamin diphosphate + (S)-3-Methyl-2-oxopentanoic acid and 2-Methyl-1-hydroxybutyl-ThPP. (S)-3-Methyl-2-oxopentanoic acid + Thiamin diphosphate <=> 2-Methyl-1-hydroxybutyl-ThPP + CO2 (R07603, EC 1.2.4.4). Catalysed by 2-oxoisovalerate dehydrogenase E1 component subunit alpha: Bcoa_2875; 2-oxoisovalerate dehydrogenase E1 component subunit beta: Bcoa_2876.
- Links 2-Methyl-1-hydroxybutyl-ThPP + Enzyme N6-(lipoyl)lysine and Thiamin diphosphate + [Dihydrolipoyllysine-residue (2-methylpropanoyl)transferase] S-(2-methylbutanoyl)dihydrolipoyllysine. 2-Methyl-1-hydroxybutyl-ThPP + Enzyme N6-(lipoyl)lysine <=> [Dihydrolipoyllysine-residue (2-methylpropanoyl)transferase] S-(2-methylbutanoyl)dihydrolipoyllysine + Thiamin diphosphate (R07604, EC 1.2.4.4). Catalysed by 2-oxoisovalerate dehydrogenase E1 component subunit alpha: Bcoa_2875; 2-oxoisovalerate dehydrogenase E1 component subunit beta: Bcoa_2876.
- [Dihydrolipoyllysine-residue succinyltransferase] S-glutaryldihydrolipoyllysine => Enzyme N6-(dihydrolipoyl)lysine + Glutaryl-CoA. Glutaryl-CoA + Enzyme N6-(dihydrolipoyl)lysine <=> CoA + [Dihydrolipoyllysine-residue succinyltransferase] S-glutaryldihydrolipoyllysine (R02571, EC 2.3.1.61). Catalysed by 2-oxoglutarate dehydrogenase E2 component (dihydrolipoamide succinyltransferase): Bcoa_3251.
- [Dihydrolipoyllysine-residue succinyltransferase] S-succinyldihydrolipoyllysine => Succinyl-CoA + Enzyme N6-(dihydrolipoyl)lysine. Succinyl-CoA + Enzyme N6-(dihydrolipoyl)lysine <=> CoA + [Dihydrolipoyllysine-residue succinyltransferase] S-succinyldihydrolipoyllysine (R02570, EC 2.3.1.61). Catalysed by 2-oxoglutarate dehydrogenase E2 component (dihydrolipoamide succinyltransferase): Bcoa_3251.
- (R)-Lipoate => Lipoyl-AMP. ATP + (R)-Lipoate <=> Diphosphate + Lipoyl-AMP (R07770, EC 6.3.1.20). Catalysed by lipoate---protein ligase: Bcoa_0390.
- Octanoic acid => [Lipoyl-carrier protein E2]-N6-octanoyl-L-lysine. ATP + Octanoic acid + Lipoyl-carrier protein E2 <=> [Lipoyl-carrier protein E2]-N6-octanoyl-L-lysine + AMP + Diphosphate (R12429, EC 6.3.1.20). Catalysed by lipoate---protein ligase: Bcoa_0390.
- (R)-Lipoate => Lipoylprotein. ATP + (R)-Lipoate + Glycine cleavage system H <=> Lipoylprotein + AMP + Diphosphate (R12433, EC 6.3.1.20). Catalysed by lipoate---protein ligase: Bcoa_0390.
- Dihydrolipoate => Dihydrolipoyl-AMP. ATP + Dihydrolipoate <=> Dihydrolipoyl-AMP + Diphosphate (R12434). Catalysed by lipoate---protein ligase: Bcoa_0390.
- (R)-Lipoate => Enzyme N6-(lipoyl)lysine. ATP + (R)-Lipoate + Lipoyl-carrier protein E2 <=> Enzyme N6-(lipoyl)lysine + AMP + Diphosphate (R12449, EC 6.3.1.20). Catalysed by lipoate---protein ligase: Bcoa_0390.

The pathway described above: Lipoic acid metabolism - Heyndrickxia coagulans 36D1
KEGG pathway bag00785
Class: Metabolism > Metabolism of cofactors and vitamins

Modules complete in this genome:
- Glycine cleavage system (M00621)
- Pyruvate oxidation, pyruvate => acetyl-CoA (M00307)
- Lipoic acid biosynthesis, animals and bacteria, octanoyl-ACP => dihydrolipoyl-H => dihydrolipoyl-E2 (M00883)
